One subsystem of 17428 (SBRG/Pseudomonas_putida_GEMs), a genome-scale metabolic model of an organism or community that the file does not name: 5 reactions and 1 gene.
The model file names no subsystems; reactions are grouped by the subsystem or pathway that their identifiers have in BiGG, VMH, KEGG or MetaCyc, so a group may be only a fragment of its pathway.

1. baeyer-villiger monooxygenase
   H+ + 2 Nonanone + NADPH + O2 -> H2O + Heptyl acetate + NADP+  (cytosol)
   Genes: PP_2805

2. baeyer-villiger monooxygenase
   2 Decanone + H+ + NADPH + O2 -> H2O + NADP+ + Octyl acetate  (cytosol)
   Genes: PP_2805

3. baeyer-villiger monooxygenase
   3 Decanone + H+ + NADPH + O2 -> 0.5 Ethyl octanoate + H2O + 0.5 Heptyl propionate + NADP+  (cytosol)
   Genes: PP_2805

4. baeyer-villiger monooxygenase
   4 Decanone + H+ + NADPH + O2 -> H2O + Hexyl butirate + NADP+  (cytosol)
   Genes: PP_2805

5. baeyer-villiger monooxygenase
   H+ + NADPH + O2 + 2 Undecanone -> H2O + 0.22 Methyl decanoate + NADP+ + 0.78 Nonyl acetate  (cytosol)
   Genes: PP_2805

Subsystem: Aliphatic open-chain ketones metabolism